One subsystem of Results_151006_Anaerobic_0.25_iMM904_NADcorrected_1127_FTHFLm_g_m_n_c (tlawrence3/Tasmanian-Devil), a genome-scale metabolic model of Saccharomyces cerevisiae S288C: 12 reactions and 17 genes.
The model file names no subsystems; reactions are grouped by the subsystem or pathway that their identifiers have in BiGG, VMH, KEGG or MetaCyc, so a group may be only a fragment of its pathway.

1. R_G6PDH2
   D Glucose 6 phosphate => 6 phospho D glucono 1 5 lactone  (cytosol)
   Genes: ZWF1

2. 6-phosphogluconolactonase, EC 3.1.1.31
   6 phospho D glucono 1 5 lactone => 6 Phospho D gluconate  (cytosol)
   Genes: SOL1 or SOL3 or SOL4 or SOL2

3. Phosphogluconate dehydrogenase, EC 1.1.1.351, 1.1.1.44
   6 Phospho D gluconate => CO2 + D Ribulose 5 phosphate  (cytosol)
   Genes: GND2 or GND1

4. Ribulose 5-phosphate 3-epimerase, EC 5.1.3.1
   D Ribulose 5 phosphate <=> D Xylulose 5 phosphate  (cytosol)
   Genes: RPE1

5. Transketolase, EC 2.2.1.1
   alpha D Ribose 5 phosphate + D Xylulose 5 phosphate <=> Glyceraldehyde 3 phosphate + Sedoheptulose 7 phosphate  (cytosol)
   Genes: TKL2 or TKL1

6. Transaldolase, EC 2.2.1.2
   Glyceraldehyde 3 phosphate + Sedoheptulose 7 phosphate <=> D Erythrose 4 phosphate + D Fructose 6 phosphate  (cytosol)
   Genes: TAL1 or NQM1

7. Sedoheptulose 1,7-bisphosphate D-glyceraldehyde-3-phosphate-lyase, EC 4.1.2, 4.1.2.13
   Sedoheptulose 1 7 bisphosphate <=> Dihydroxyacetone_phosphate + D Erythrose 4 phosphate  (cytosol)
   Genes: FBA1

8. Transketolase, EC 2.2.1.1
   D Erythrose 4 phosphate + D Xylulose 5 phosphate <=> D Fructose 6 phosphate + Glyceraldehyde 3 phosphate  (cytosol)
   Genes: TKL1 or TKL2

9. Phosphofructokinase (s7p), EC 2.7.1, 2.7.1.11
   Sedoheptulose 7 phosphate => Sedoheptulose 1 7 bisphosphate  (cytosol)
   Genes: PFK1 and PFK2

10. Ribose-5-phosphate isomerase, EC 5.3.1.6
   alpha D Ribose 5 phosphate <=> D Ribulose 5 phosphate  (cytosol)
   Genes: RKI1

11. Glucose 6 phosphate dehydrogenase  endoplasmic reticulum, EC 1.1.1.363, 1.1.1.49
   D Glucose 6 phosphate => 6 phospho D glucono 1 5 lactone  (endoplasmic reticulum)

12. Glucose 6 phosphate isomerase, EC 5.1.3.15, 5.3.1.9
   D Glucose 6 phosphate <=> beta D glucose 6 phosphate  (cytosol)
   Genes: PGI1

Genes: FBA1, ZWF1, PGI1, GND2, GND1, PFK1, PFK2, SOL1, SOL3, SOL4, SOL2, RPE1, RKI1, TAL1, NQM1, TKL2, TKL1

Subsystem: Pentose phosphate pathway